One subsystem of SRR9206320.asm1 (Gibbons-Lab/2021_microbiome_course_data), a genome-scale metabolic model of an organism or community that the file does not name: 31 reactions and 19 genes.
The model file names no subsystems; reactions are grouped by the subsystem or pathway that their identifiers have in BiGG, VMH, KEGG or MetaCyc, so a group may be only a fragment of its pathway.

1. 4-aminobutyrate transaminase, EC 2.6.1.19
   4-Aminobutanoate + 2-Oxoglutarate => L-Glutamate + Succinic semialdehyde  (cytosol)
   Genes: k141_165_6
   Rhea 23352, 23353; KEGG R01648; MetaNetX MNXR95186

2. N-acetylglutamate synthase, EC 2.3.1.1
   Acetyl-CoA + L-Glutamate => N-Acetyl-L-glutamate + CoA + H+  (cytosol)
   Rhea 24292, 24293; KEGG R00259; MetaNetX MNXR95259

3. Acetylglutamate kinase, EC 2.7.2.8
   N-Acetyl-L-glutamate + ATP => N-Acetyl-L-glutamyl 5-phosphate + ADP  (cytosol)
   Genes: k141_216_62
   Rhea 14629, 14630; KEGG R02649; MetaNetX MNXR95256

4. N-acetyl-g-glutamyl-phosphate reductase, EC 1.2.1.38
   N-Acetyl-L-glutamate 5-semialdehyde + NADP+ + Phosphate <=> N-Acetyl-L-glutamyl 5-phosphate + H+ + NADPH  (cytosol)
   Genes: k141_165_7
   Rhea 21588, 21589; KEGG R03443; MetaNetX MNXR95530

5. Acetylornithine transaminase, EC 2.6.1.11
   N2-Acetyl-L-ornithine + 2-Oxoglutarate <=> N-Acetyl-L-glutamate 5-semialdehyde + L-Glutamate  (cytosol)
   Genes: k141_165_6
   Rhea 18049, 18050; KEGG R02283; MetaNetX MNXR95388

6. N-acetylornithine deacetylase
   N-Acetyl-L-glutamate 5-semialdehyde + H2O => Acetate + L-Glutamate 5-semialdehyde  (cytosol)
   Genes: k141_252_15
   Rhea 30503, 30504; MetaNetX MNXR101860

7. L-glutamate 5-semialdehyde dehydratase (spontaneous)
   L-Glutamate 5-semialdehyde => 1-Pyrroline-5-carboxylate + H2O + H+  (cytosol)
   Genes: none (spontaneous)
   Rhea 28234, 28235; KEGG R03314; MetaNetX MNXR99897

8. Pyrroline-5-carboxylate reductase, EC 1.5.1.2
   1-Pyrroline-5-carboxylate + 2 H+ + NADPH => NADP+ + L-Proline  (cytosol)
   Genes: k141_165_5
   Rhea 14109, 14110; KEGG R01251; MetaNetX MNXR102302

9. Pyrroline-5-carboxylate reductase(nadh), EC 1.5.1.2, 1.5.99.8
   1-Pyrroline-5-carboxylate + 2 H+ + NADH => NAD+ + L-Proline  (cytosol)
   Genes: k141_165_5
   Rhea 14105, 14106; KEGG R01248; MetaNetX MNXR102303

10. Ornithine transaminase, EC 2.6.1.13
   2-Oxoglutarate + Ornithine <=> L-Glutamate 5-semialdehyde + L-Glutamate  (cytosol)
   Genes: k141_165_6
   Rhea 25160, 25161; KEGG R00667; MetaNetX MNXR102220

11. Glutamate 5-kinase, EC 2.7.2.11
   ATP + L-Glutamate => ADP + L-Glutamate 5-phosphate  (cytosol)
   Genes: k141_84_21 or k141_84_22
   Rhea 14877, 14878; KEGG R00239; MetaNetX MNXR100277

12. Glutamate-5-semialdehyde dehydrogenase, EC 1.2.1.41
   L-Glutamate 5-phosphate + H+ + NADPH => L-Glutamate 5-semialdehyde + NADP+ + Phosphate  (cytosol)
   Genes: k141_84_22
   Rhea 19541, 19542; KEGG R03313; MetaNetX MNXR99896

13. Glutamate 5 semialdehyde dehydrogenase, EC 1.2.1.41
   L-Glutamate 5-phosphate + H+ + NADH => L-Glutamate 5-semialdehyde + NAD+ + Phosphate  (cytosol)
   Genes: k141_84_22
   MetaNetX MNXR99898

14. Acetylornithine deacetylase, EC 3.5.1.14, 3.5.1.16
   N2-Acetyl-L-ornithine + H2O => Acetate + Ornithine  (cytosol)
   Genes: k141_252_15
   Rhea 15941, 15942; KEGG R00669; MetaNetX MNXR95377

15. Ornithine carbamoyltransferase, EC 2.1.3.3
   Carbamoyl phosphate + Ornithine <=> L-Citrulline + H+ + Phosphate  (cytosol)
   Genes: k141_84_23
   Rhea 19513, 19514; KEGG R01398; MetaNetX MNXR102137

16. Argininosuccinate synthase, EC 6.3.4.5
   L-Aspartate + ATP + L-Citrulline => AMP + N(omega)-(L-Arginino)succinate + H+ + Diphosphate  (cytosol)
   Genes: k141_165_8 or k141_84_4
   Rhea 10932, 10933; KEGG R01954; MetaNetX MNXR138060

17. Argininosuccinate lyase, EC 4.3.2.1
   N(omega)-(L-Arginino)succinate <=> L-Arginine + Fumarate  (cytosol)
   Genes: k141_84_4
   Rhea 24020, 24021; KEGG R01086; MetaNetX MNXR138059

18. Arginine decarboxylase, EC 4.1.1.19
   L-Arginine + H+ => Agmatine + CO2  (cytosol)
   Genes: k141_216_61
   Rhea 17641, 17642; KEGG R00566; MetaNetX MNXR95940

19. L Arginine pyruvate transaminase, EC 2.6.1.84
   L-Arginine + Pyruvate <=> 2-Oxoarginine + L-Alanine  (cytosol)
   Genes: k141_84_20
   Rhea 13833, 13834; KEGG R08197; MetaNetX MNXR96038

20. Aminopeptidase (pro-gly)
   H2O + L-Prolinylglycine => Glycine + L-Proline  (cytosol)
   Genes: k141_124_26 or k141_125_5
   Rhea 28799, 28800; MetaNetX MNXR95829

21. Arginine decarboxylase, EC 4.1.1.19
   L-Arginine + H+ => Agmatine + CO2  (periplasm)
   Genes: k141_216_61
   Rhea 17641, 17642; KEGG R00566; MetaNetX MNXR95940

22. Carbamoyl-phosphate synthase (glutamine-hydrolysing), EC 6.3.5.5
   2 ATP + L-Glutamine + H2O + Bicarbonate => 2 ADP + Carbamoyl phosphate + L-Glutamate + 2 H+ + Phosphate  (cytosol)
   Genes: k141_247_14 or k141_247_15 or k141_8_27 or (k141_247_14 and k141_247_15)
   Rhea 18633, 18634; KEGG R00575; MetaNetX MNXR96485

23. 5-methylthioribose kinase, EC 2.7.1.100
   5-Methylthio-D-ribose + ATP => 5-Methylthio-5-deoxy-D-ribose 1-phosphate + ADP + H+  (cytosol)
   Rhea 22312, 22313; KEGG R04143; MetaNetX MNXR101760

24. 5-methylthioribose-1-phosphate isomerase, EC 5.3.1.23
   5-Methylthio-5-deoxy-D-ribose 1-phosphate <=> 5-Methylthio-5-deoxy-D-ribulose 1-phosphate  (cytosol)
   Rhea 19989, 19990; KEGG R04420; MetaNetX MNXR101759

25. 5-Methylthio-5-deoxy-D-ribulose 1-phosphate dehydratase, EC 4.2.1.109
   5-Methylthio-5-deoxy-D-ribulose 1-phosphate => 2,3-diketo-5-methylthio-1-phosphopentane + H2O  (cytosol)
   Rhea 15549, 15550; KEGG R07392; MetaNetX MNXR125830

26. L erythro 4 Hydroxyglutamate2 oxoglutarate aminotransferase, EC 2.6.1.23
   2-Oxoglutarate + L erythro 4 Hydroxyglutamate => 4 Hydroxy 2 oxoglutarate + L-Glutamate  (cytosol)
   Genes: k141_140_26 or k141_149_34
   MetaNetX MNXR97908

27. L hydroxyproline reductase  NADP, EC 1.5.1.12, 1.5.1.2
   L 1 Pyrroline 3 hydroxy 5 carboxylate + 2 H+ + NADPH <=> Trans 4 Hydroxy L proline + NADP+  (cytosol)
   Genes: k141_165_5
   KEGG R03293; MetaNetX MNXR100699

28. Trans-4-Hydroxy-L-proline:NAD+ 5-oxidoreductase Arginine and proline metabolism EC:1.5.1.2, EC 1.5.1.12
   Trans 4 Hydroxy L proline + NAD+ <=> L 1 Pyrroline 3 hydroxy 5 carboxylate + 2 H+ + NADH  (cytosol)
   Genes: k141_165_5
   KEGG R03291; MetaNetX MNXR100698

29. L-1-pyrroline-3-hydroxy-5-carboxylate dehydrogenase, EC 1.2.1.88, 1.5.1.12
   L 1 Pyrroline 3 hydroxy 5 carboxylate + 2 H2O + NAD+ => L erythro 4 Hydroxyglutamate + H+ + NADH  (cytosol)
   Rhea 31155, 31156; KEGG R04444; MetaNetX MNXR102616

30. PY5CCR
   L 1 Pyrroline 3 hydroxy 5 carboxylate + NADH + 2 H+ => Trans 4 Hydroxy L proline + NAD+  (cytosol)
   Genes: k141_165_5

31. PY5CCR2
   L 1 Pyrroline 3 hydroxy 5 carboxylate + NADPH + 2 H+ => Trans 4 Hydroxy L proline + NADP+  (cytosol)
   Genes: k141_165_5

Genes: k141_165_6, k141_216_62, k141_252_15, k141_165_7, k141_124_26, k141_125_5, k141_216_61, k141_84_4, k141_165_8, k141_84_20, k141_247_14, k141_247_15, k141_8_27, k141_140_26, k141_149_34, k141_84_22, k141_84_21, k141_165_5, k141_84_23

Subsystem: Arginine and proline metabolism